SRR9205606.asm1 (Gibbons-Lab/2021_microbiome_course_data): Heavy Metal Tolerance
Organism: an organism or community that the file does not name
4 reactions and 3 genes.
The model file names no subsystems; reactions are grouped by the subsystem or pathway that their identifiers have in BiGG, VMH, KEGG or MetaCyc, so a group may be only a fragment of its pathway.

- Cadmium [cytosol] + H+ [periplasm] -> Cadmium [extracellular space] + H+ [cytosol]. Cadmium  Cd2  transport out via proton antiport  cytosolexternal, encoded by k141_87_271 and k141_95_21 and k141_95_22.
- Cadmium [periplasm] + H+ [periplasm] -> Cadmium [extracellular space] + H+ [cytosol]. Cadmium  Cd2  transport out via proton antiport  periplasmexternal, encoded by k141_87_271 and k141_95_21 and k141_95_22.
- H+ [periplasm] + Zinc [cytosol] -> H+ [cytosol] + Zinc [extracellular space]. Zinc  Zn2  transport out via proton antiport  cytosolexternal, encoded by k141_87_271 and k141_95_21 and k141_95_22.
- H+ [periplasm] + Zinc [periplasm] -> H+ [cytosol] + Zinc [extracellular space]. Zinc  Zn2  transport out via proton antiport  periplasmexternal, encoded by k141_87_271 and k141_95_21 and k141_95_22.

Genes: k141_87_271, k141_95_21, k141_95_22